One subsystem of Pseudomonas putida KT2440 (brsynth/rptools), a genome-scale metabolic model of Pseudomonas putida KT2440: 5 reactions and 6 genes.

- diphosphate + orotidine 5'-phosphate(3-) <-> orotate + 5-phospho-alpha-D-ribose 1-diphosphate in the cytoplasm. R1C260C6A (EC 2.4.2.10), encoded by PYRE_PSEPK. Rhea 10380, 10381; KEGG R01870; MetaNetX MNXR102231.
- H(+) + orotidine 5'-phosphate(3-) -> CO2 + UMP in the cytoplasm. R717C6589 (EC 4.1.1.23), encoded by PYRF_PSEPK. Rhea 11596, 11597; KEGG R00965; MetaNetX MNXR102190.
- H2O + 2 ATP + L-glutamine + hydrogencarbonate -> 2 H(+) + carbamoyl phosphate + 2 ADP + L-glutamate + phosphate in the cytoplasm. R7386BAB0 (EC 6.3.5.5), encoded by CARA_PSEPK and CARB_PSEPK. Rhea 18633, 18634; KEGG R00575; MetaNetX MNXR96485.
- carbamoyl phosphate + L-aspartate -> H(+) + N-carbamoyl-L-aspartate(2-) + phosphate in the cytoplasm. R8B72B85E (EC 2.1.3.2), encoded by PYRB_PSEPK. Rhea 20013, 20014; KEGG R01397; MetaNetX MNXR96080.
- H(+) + N-carbamoyl-L-aspartate(2-) <-> H2O + (S)-dihydroorotate in the cytoplasm. R34D3BC42 (EC 3.5.2.3), encoded by PYRC_PSEPK. Rhea 24296, 24297; KEGG R01993; MetaNetX MNXR97428.

Subsystem: metacyc:UMP biosynthesis II